Porphyrin and chlorophyll metabolism in Mycoplasma putrefaciens Mput9231
Subsystem of Path2Models BMID000000142403, a genome-scale metabolic model of Mycoplasma putrefaciens Mput9231. It holds 1 reaction and 1 gene.
The model assigns no subsystems; reactions are grouped by the KEGG pathway of their KEGG reaction, so a group may be only a fragment of its pathway. Arrows are two-way because the pipeline did not curate directions.

reaction | equation | compartment | EC | gene rule | PMID
L-glutamate:tRNA(Glu) ligase (AMP-forming) | ATP + L-glutamate + tRNA(Glu) <-> diphosphate(3-) + AMP + L-glutamyl-tRNA(Glu) | intracellular | 6.1.1.17, 6.1.1.24 | MPUT9231_0370 | -